One subsystem of ER (cumbof/muODE), a genome-scale metabolic model of an organism or community that the file does not name: 75 reactions and 4 genes.

1. Dodecanoyl-[acyl-carrier protein]:malonyl-CoA C-acyltransferase(decarboxylating, oxoacyl- and enoyl-reducing), EC 1.3.1.9
   H+ + NADH + (2E)-Dodecenoyl-[acp] -> NAD + Dodecanoyl-ACP  (cytosol)
   Genes: CP001107_1_2789
   KEGG R04724; MetaNetX MNXR109080

2. dodecanoyl-[acyl-carrier-protein]:malonyl-[acyl-carrier-protein] C-acyltransferase (decarboxylating), EC 2.3.1.179, 2.3.1.41
   H+ + Dodecanoyl-ACP + Malonyl-acyl-carrierprotein- -> CO2 + 3-oxotetradecanoyl-acp + ACP  (cytosol)
   Genes: CP001107_1_2783 or CP001107_1_2786 or CP001107_1_2787
   KEGG R04726; MetaNetX MNXR109082

3. (3R)-3-Hydroxytetradecanoyl-[acyl-carrier-protein]:NADP+ oxidoreductase, EC 1.1.1.100
   NADP + HMA <-> H+ + NADPH + 3-oxotetradecanoyl-acp  (cytosol)
   Genes: CP001107_1_2787
   KEGG R04566; MetaNetX MNXR94944

4. (3R)-3-Hydroxybutanoyl-[acyl-carrier-protein] hydro-lyase, EC 4.2.1.59
   (R)-3-Hydroxybutanoyl-[acyl-carrier protein] -> H2O + But-2-enoyl-[acyl-carrier protein]  (cytosol)
   KEGG R04428; MetaNetX MNXR94886

5. Butyryl-[acyl-carrier protein]:malonyl-CoA C-acyltransferase(decarboxylating, oxoacyl- and enoyl-reducing), EC 1.3.1.9
   H+ + NADH + But-2-enoyl-[acyl-carrier protein] -> NAD + Butyryl-ACP  (cytosol)
   Genes: CP001107_1_2789
   KEGG R04429; MetaNetX MNXR108883

6. butyryl-[acyl-carrier protein]:malonyl-[acyl-carrier-protein] C-acyltransferase (decarboxylating), EC 2.3.1.179, 2.3.1.41
   H+ + Butyryl-ACP + Malonyl-acyl-carrierprotein- -> CO2 + 3-Oxohexanoyl-[acp] + ACP  (cytosol)
   Genes: CP001107_1_2783 or CP001107_1_2786 or CP001107_1_2787
   KEGG R04952; MetaNetX MNXR109245

7. (3R)-3-Hydroxyhexanoyl-[acyl-carrier-protein]:NADP+ oxidoreductase, EC 1.1.1.100
   NADP + D-3-Hydroxyhexanoyl-[acp] <-> H+ + NADPH + 3-Oxohexanoyl-[acp]  (cytosol)
   Genes: CP001107_1_2787
   KEGG R04953; MetaNetX MNXR94952

8. 3-hydroxyacyl-[acyl-carrier-protein] dehydratase (n-C4:0), EC 4.2.1.59
   (R)-3-Hydroxyacyl-[acyl-carrier protein] <-> H2O + But-2-enoyl-[acyl-carrier protein]  (cytosol)

9. (3R)-3-Hydroxybutanoyl-[acyl-carrier-protein] hydro-lyase, EC 2.3.1.85, 2.3.1.86
   D-3-Hydroxyhexanoyl-[acp] <-> H2O + (2E)-Hexenoyl-[acp]  (cytosol)
   Genes: CP001107_1_2787
   KEGG R04954; MetaNetX MNXR94887

10. Hexanoyl-[acyl-carrier protein]:malonyl-CoA C-acyltransferase(decarboxylating, oxoacyl- and enoyl-reducing), EC 1.3.1.9
   H+ + NADH + (2E)-Hexenoyl-[acp] -> NAD + Hexanoyl-ACP  (cytosol)
   Genes: CP001107_1_2789
   KEGG R04955; MetaNetX MNXR109246

11. hexanoyl-[acyl-carrier protein]:malonyl-[acyl-carrier-protein] C-acyltransferase (decarboxylating), EC 2.3.1.179, 2.3.1.41
   H+ + Hexanoyl-ACP + Malonyl-acyl-carrierprotein- -> CO2 + 3-oxooctanoyl-acp + ACP  (cytosol)
   Genes: CP001107_1_2783 or CP001107_1_2786 or CP001107_1_2787
   KEGG R04957; MetaNetX MNXR109248

12. (3R)-3-Hydroxyoctanoyl-[acyl-carrier-protein]:NADP+ oxidoreductase, EC 1.1.1.100
   NADP + (R)-3-Hydroxyoctanoyl-[acyl-carrier protein] <-> H+ + NADPH + 3-oxooctanoyl-acp  (cytosol)
   Genes: CP001107_1_2787
   KEGG R04536; MetaNetX MNXR94953

13. (3R)-3-Hydroxypalmitoyl-[acyl-carrier-protein] hydro-lyase, EC 2.3.1.85, 2.3.1.86
   R-3-hydroxypalmitoyl-acyl-carrierprotein- <-> H2O + (2E)-Hexadecenoyl-[acp]  (cytosol)
   Genes: CP001107_1_2787
   KEGG R04544; MetaNetX MNXR94881

14. Hexadecanoyl-[acyl-carrier protein]:malonyl-CoA C-acyltransferase(decarboxylating, oxoacyl- and enoyl-reducing), EC 1.3.1.9
   H+ + NADH + (2E)-Hexadecenoyl-[acp] -> NAD + hexadecanoyl-acp  (cytosol)
   Genes: CP001107_1_2789
   KEGG R04969; MetaNetX MNXR109258

15. trans hexadecenoyl-[acp] reductase, EC 1.3.1.9
   H+ + NADH + (2E)-Hexadecenoyl-[acp] -> NAD + Palmitoyl-ACP  (cytosol)
   Genes: CP001107_1_2789

16. 3-oxoacyl-[acyl-carrier-protein] synthase (n-C18:0), EC 2.3.1.179, 2.3.1.41
   H+ + Malonyl-acyl-carrierprotein- + Palmitoyl-ACP -> CO2 + ACP + 3-Oxooctadecanoyl-[acyl-carrier protein]  (cytosol)
   Genes: CP001107_1_2786

17. 3-oxoacyl-[acyl-carrier-protein] reductase (n-C18:0), EC 1.1.1.100
   H+ + NADPH + 3-Oxooctadecanoyl-[acyl-carrier protein] <-> NADP + R-3-Hydroxyoctadecanoyl-acyl-carrierprotein-  (cytosol)
   Genes: CP001107_1_2787

18. 3-hydroxyacyl-[acyl-carrier-protein] dehydratase (n-C18:0), EC 4.2.1.59
   R-3-Hydroxyoctadecanoyl-acyl-carrierprotein- -> H2O + trans-octadec-2-enoyl-[acyl-carrier protein]  (cytosol)
   KEGG R07764; MetaNetX MNXR94883

19. (3R)-3-Hydroxybutanoyl-[acyl-carrier-protein] hydro-lyase, EC 2.3.1.85, 2.3.1.86
   (R)-3-Hydroxyoctanoyl-[acyl-carrier protein] -> H2O + (2E)-Octenoyl-[acp]  (cytosol)
   Genes: CP001107_1_2787
   KEGG R04537; MetaNetX MNXR94888

20. Octanoyl-[acyl-carrier protein]:malonyl-CoA C-acyltransferase(decarboxylating, oxoacyl- and enoyl-reducing), EC 1.3.1.9
   H+ + NADH + (2E)-Octenoyl-[acp] -> NAD + Octanoyl-ACP  (cytosol)
   Genes: CP001107_1_2789
   KEGG R04958; MetaNetX MNXR109249

21. Octanoyl-[acyl-carrier protein]:malonyl-[acyl-carrier-protein] C-acyltransferase (decarboxylating), EC 2.3.1.179, 2.3.1.41
   H+ + Octanoyl-ACP + Malonyl-acyl-carrierprotein- -> CO2 + 3-oxodecanoyl-acp + ACP  (cytosol)
   Genes: CP001107_1_2783 or CP001107_1_2786 or CP001107_1_2787
   KEGG R04960; MetaNetX MNXR109251

22. (3R)-3-Hydroxydecanoyl-[acyl-carrier-protein]:NADP+ oxidoreductase, EC 1.1.1.100
   H+ + NADPH + 3-oxodecanoyl-acp -> NADP + (R)-3-Hydroxydecanoyl-[acyl-carrier protein]  (cytosol)
   Genes: CP001107_1_2787
   KEGG R04534; MetaNetX MNXR94941

23. (3R)-3-Hydroxybutanoyl-[acyl-carrier-protein] hydro-lyase, EC 2.3.1.85, 2.3.1.86
   (R)-3-Hydroxydecanoyl-[acyl-carrier protein] <-> H2O + (2E)-Decenoyl-[acp]  (cytosol)
   Genes: CP001107_1_2787
   KEGG R04535; MetaNetX MNXR94876

24. Decanoyl-[acyl-carrier protein]:malonyl-CoA C-acyltransferase(decarboxylating, oxoacyl- and enoyl-reducing), EC 1.3.1.9
   H+ + NADH + (2E)-Decenoyl-[acp] -> NAD + Decanoyl-ACP  (cytosol)
   Genes: CP001107_1_2789
   KEGG R04961; MetaNetX MNXR109252

25. Decanoyl-[acyl-carrier protein]:malonyl-[acyl-carrier-protein] C-acyltransferase (decarboxylating), EC 2.3.1.179, 2.3.1.41
   H+ + Decanoyl-ACP + Malonyl-acyl-carrierprotein- -> CO2 + 3-oxododecanoyl-acp + ACP  (cytosol)
   Genes: CP001107_1_2783 or CP001107_1_2786 or CP001107_1_2787
   KEGG R04963; MetaNetX MNXR109254

26. (3R)-3-Hydroxydodecanoyl-[acyl-carrier-protein]:NADP+ oxidoreductase, EC 1.1.1.100
   NADP + D-3-Hydroxydodecanoyl-[acp] <-> H+ + NADPH + 3-oxododecanoyl-acp  (cytosol)
   Genes: CP001107_1_2787
   KEGG R04964; MetaNetX MNXR94942

27. (3R)-3-Hydroxypalmitoyl-[acyl-carrier-protein] hydro-lyase, EC 2.3.1.85, 2.3.1.86
   HMA <-> H2O + (2E)-Tetradecenoyl-[acp]  (cytosol)
   Genes: CP001107_1_2787
   KEGG R04568; MetaNetX MNXR94879

28. Tetradecanoyl-[acyl-carrier protein]:malonyl-CoA C-acyltransferase(decarboxylating, oxoacyl- and enoyl-reducing), EC 1.3.1.9
   H+ + NADH + (2E)-Tetradecenoyl-[acp] -> NAD + Myristoyl-ACP  (cytosol)
   Genes: CP001107_1_2789
   KEGG R04966; MetaNetX MNXR109255

29. Tetradecanoyl-[acyl-carrier protein]:malonyl-[acyl-carrier-protein] C-acyltransferase (decarboxylating), EC 2.3.1.179, 2.3.1.41
   H+ + Myristoyl-ACP + Malonyl-acyl-carrierprotein- -> CO2 + 3-oxohexadecanoyl-acp + ACP  (cytosol)
   Genes: CP001107_1_2783 or CP001107_1_2786 or CP001107_1_2787
   KEGG R04968; MetaNetX MNXR109257

30. (3R)-3-Hydroxypalmitoyl-[acyl-carrier-protein]:NADP+ oxidoreductase, EC 1.1.1.100
   NADP + R-3-hydroxypalmitoyl-acyl-carrierprotein- <-> H+ + NADPH + 3-oxohexadecanoyl-acp  (cytosol)
   Genes: CP001107_1_2787
   KEGG R04543; MetaNetX MNXR94946

31. (3R)-3-Hydroxybutanoyl-[acyl-carrier protein]:NADP+ oxidoreductase, EC 1.1.1.100
   NADP + (R)-3-Hydroxybutanoyl-[acyl-carrier protein] <-> H+ + NADPH + Acetoacetyl-ACP  (cytosol)
   Genes: CP001107_1_2787
   KEGG R04533; MetaNetX MNXR94951

32. Acyl-[acyl-carrier-protein]:malonyl-[acyl-carrier-protein] C-acyltransferase (decarboxylating), EC 2.3.1.179, 2.3.1.41
   H+ + Malonyl-acyl-carrierprotein- + Acetyl-ACP -> CO2 + Acetoacetyl-ACP + ACP  (cytosol)
   Genes: CP001107_1_2783 or CP001107_1_2786 or CP001107_1_2787
   KEGG R04355; MetaNetX MNXR100912

33. 4-methyl-3-oxo-hexanoyl-ACP:NADP+ oxidoreductase, EC 1.1.1.100
   H+ + NADPH + 4-methyl-3-oxo-hexanoyl-ACP <-> NADP + 4-methyl-3-hydroxy-hexanoyl-ACP  (cytosol)
   Genes: CP001107_1_2787

34. 6-methyl-3-oxo-octanoyl-ACP:NADP+ oxidoreductase, EC 1.1.1.100
   H+ + NADPH + 6-methyl-3-oxo-octanoyl-ACP <-> NADP + 6-methyl-3-hydroxy-octanoyl-ACP  (cytosol)
   Genes: CP001107_1_2787

35. 8-methyl-3-oxo-decanoyl-ACP:NADP+ oxidoreductase, EC 1.1.1.100
   H+ + NADPH + 8-methyl-3-oxo-decanoyl-ACP <-> NADP + 8-methyl-3-hydroxy-decanoyl-ACP  (cytosol)
   Genes: CP001107_1_2787

36. 10-methyl-3-oxo-dodecanoyl-ACP:NADP+ oxidoreductase, EC 1.1.1.100
   H+ + NADPH + 10-methyl-3-oxo-dodecanoyl-ACP <-> NADP + 10-methyl-3-hydroxy-dodecanoyl-ACP  (cytosol)
   Genes: CP001107_1_2787

37. 12-methyl-3-oxo-tetra-decanoyl-ACP:NADP+ oxidoreductase, EC 1.1.1.100
   H+ + NADPH + 12-methyl-3-oxo-tetra-decanoyl-ACP <-> NADP + 12-methyl-3-hydroxy-tetra-decanoyl-ACP  (cytosol)
   Genes: CP001107_1_2787

38. 14-methyl-3-oxo-hexa-decanoyl-ACP:NADP+ oxidoreductase, EC 1.1.1.100
   H+ + NADPH + 14-methyl-3-oxo-hexa-decanoyl-ACP <-> NADP + 14-methyl-3-hydroxy-hexa-decanoyl-ACP  (cytosol)
   Genes: CP001107_1_2787

39. 5-methyl-3-oxo-hexanoyl-ACP:NADP+ oxidoreductase, EC 1.1.1.100
   H+ + NADPH + 5-methyl-3-oxo-hexanoyl-ACP <-> NADP + 5-methyl-3-hydroxy-hexanoyl-ACP  (cytosol)
   Genes: CP001107_1_2787

40. 7-methyl-3-oxo-octanoyl-ACP:NADP+ oxidoreductase, EC 1.1.1.100
   H+ + NADPH + 7-methyl-3-oxo-octanoyl-ACP <-> NADP + 7-methyl-3-hydroxy-octanoyl-ACP  (cytosol)
   Genes: CP001107_1_2787

41. 9-methyl-3-oxo-decanoyl-ACP:NADP+ oxidoreductase, EC 1.1.1.100
   H+ + NADPH + 9-methyl-3-oxo-decanoyl-ACP <-> NADP + 9-methyl-3-hydroxy-decanoyl-ACP  (cytosol)
   Genes: CP001107_1_2787

42. 11-methyl-3-oxo-dodecanoyl-ACP:NADP+ oxidoreductase, EC 1.1.1.100
   H+ + NADPH + 11-methyl-3-oxo-dodecanoyl-ACP <-> NADP + 11-methyl-3-hydroxy-dodecanoyl-ACP  (cytosol)
   Genes: CP001107_1_2787

43. 13-methyl-3-oxo-tetra-decanoyl-ACP:NADP+ oxidoreductase, EC 1.1.1.100
   H+ + NADPH + 13-methyl-3-oxo-tetra-decanoyl-ACP <-> NADP + 13-methyl-3-hydroxy-tetra-decanoyl-ACP  (cytosol)
   Genes: CP001107_1_2787

44. 15-methyl-3-oxo-hexa-decanoyl-ACP:NADP+ oxidoreductase, EC 1.1.1.100
   H+ + NADPH + 15-methyl-3-oxo-hexa-decanoyl-ACP <-> NADP + 15-methyl-3-hydroxy-hexa-decanoyl-ACP  (cytosol)
   Genes: CP001107_1_2787

45. 4-methyl-3-oxo-pentanoyl-ACP:NADP+ oxidoreductase, EC 1.1.1.100
   H+ + NADPH + 4-methyl-3-oxo-pentanoyl-ACP <-> NADP + 4-methyl-3-hydroxy-pentanoyl-ACP  (cytosol)
   Genes: CP001107_1_2787

46. 6-methyl-3-oxo-heptanoyl-ACP:NADP+ oxidoreductase, EC 1.1.1.100
   H+ + NADPH + 6-methyl-3-oxo-heptanoyl-ACP <-> NADP + 6-methyl-3-hydroxy-heptanoyl-ACP  (cytosol)
   Genes: CP001107_1_2787

47. 8-methyl-3-oxo-nonanoyl-ACP:NADP+ oxidoreductase, EC 1.1.1.100
   H+ + NADPH + 8-methyl-3-oxo-nonanoyl-ACP <-> NADP + 8-methyl-3-hydroxy-nonanoyl-ACP  (cytosol)
   Genes: CP001107_1_2787

48. 10-methyl-3-oxo-undecanoyl-ACP:NADP+ oxidoreductase, EC 1.1.1.100
   H+ + NADPH + 10-methyl-3-oxo-undecanoyl-ACP <-> NADP + 10-methyl-3-hydroxy-undecanoyl-ACP  (cytosol)
   Genes: CP001107_1_2787

49. 12-methyl-3-oxo-tridecanoyl-ACP:NADP+ oxidoreductase, EC 1.1.1.100
   H+ + NADPH + 12-methyl-3-oxo-tridecanoyl-ACP <-> NADP + 12-methyl-3-hydroxy-tridecanoyl-ACP  (cytosol)
   Genes: CP001107_1_2787

50. 14-methyl-3-oxo-pentadecanoyl-ACP:NADP+ oxidoreductase, EC 1.1.1.100
   H+ + NADPH + 14-methyl-3-oxo-pentadecanoyl-ACP <-> NADP + 14-methyl-3-hydroxy-pentadecanoyl-ACP  (cytosol)
   Genes: CP001107_1_2787

51. 3-Hydroxyoctodecanoyl-ACP:NADP+ oxidoreductase, EC 1.1.1.100
   H+ + NADPH + 3-Oxooctodecanoyl-ACP <-> NADP + 3-Hydroxyoctodecanoyl-ACP  (cytosol)
   Genes: CP001107_1_2787

52. acyl-[acyl-carrier-protein]:NAD+ oxidoreductase, EC 1.3.1.9
   H+ + NADH + trans-2,3-Dehydroacyl-[acyl-carrier protein] -> NAD + Acyl-[acyl-carrier protein]  (cytosol)
   Genes: CP001107_1_2789
   KEGG R01403; MetaNetX MNXR106970

53. (3R)-3-Hydroxypalmitoyl-[acyl-carrier protein] hydro-lyase, EC 4.2.1.59
   R-3-hydroxypalmitoyl-acyl-carrierprotein- <-> H2O + 2-Hexadecenoyl-[acyl-carrier protein]  (cytosol)

54. rxn07579, EC 1.3.1.9
   H+ + NADH + (2E)-Octadecenoyl-[acp] -> NAD + Stearoyl-[acyl-carrier protein]  (cytosol)
   Genes: CP001107_1_2789
   KEGG R07765; MetaNetX MNXR111353

55. 3-oxoacyl-[acyl-carrier-protein] synthase (n-C12:1), EC 2.3.1.179, 2.3.1.41
   H+ + Malonyl-acyl-carrierprotein- + cis-dec-3-enoyl-[acyl-carrier protein] -> CO2 + ACP + 3-oxo-cis-dodec-5-enoyl-[acyl-carrier protein]  (cytosol)
   Genes: CP001107_1_2786

56. 3-oxoacyl-[acyl-carrier-protein] reductase (n-C12:1), EC 1.1.1.100
   H+ + NADPH + 3-oxo-cis-dodec-5-enoyl-[acyl-carrier protein] <-> NADP + (R)-3-hydroxy-cis-dodec-5-enoyl-[acyl-carrier protein]  (cytosol)
   Genes: CP001107_1_2787

57. 3-hydroxyacyl-[acyl-carrier-protein] dehydratase (n-C12:1), EC 4.2.1.59
   (R)-3-hydroxy-cis-dodec-5-enoyl-[acyl-carrier protein] -> H2O + trans-3-cis-5-dodecenoyl-[acyl-carrier protein]  (cytosol)

58. enoyl-[acyl-carrier-protein] reductase (NADH) (n-C12:1), EC 1.3.1.9
   H+ + NADH + trans-3-cis-5-dodecenoyl-[acyl-carrier protein] <-> NAD + cis-dodec-5-enoyl-[acyl-carrier protein]  (cytosol)
   Genes: CP001107_1_2789

59. 3-oxoacyl-[acyl-carrier-protein] synthase (n-C14:1), EC 2.3.1.179, 2.3.1.41
   H+ + Malonyl-acyl-carrierprotein- + cis-dodec-5-enoyl-[acyl-carrier protein] -> CO2 + ACP + 3-oxo-cis-myristol-7-eoyl-[acyl-carrier protein]  (cytosol)
   Genes: CP001107_1_2786

60. 3-oxoacyl-[acyl-carrier-protein] reductase (n-C14:1), EC 1.1.1.100
   H+ + NADPH + 3-oxo-cis-myristol-7-eoyl-[acyl-carrier protein] <-> NADP + (R)-3-hydroxy-cis-myristol-7-eoyl-[acyl-carrier protein]  (cytosol)
   Genes: CP001107_1_2787

61. 3-hydroxyacyl-[acyl-carrier-protein] dehydratase (n-C14:1), EC 4.2.1.59
   (R)-3-hydroxy-cis-myristol-7-eoyl-[acyl-carrier protein] -> H2O + trans-3-cis-7-myristoleoyl-[acyl-carrier protein]  (cytosol)

62. enoyl-[acyl-carrier-protein] reductase (NADH) (n-C14:1), EC 1.3.1.9
   H+ + NADH + trans-3-cis-7-myristoleoyl-[acyl-carrier protein] <-> NAD + Tetradecenoyl-ACP  (cytosol)
   Genes: CP001107_1_2789

63. 3-oxoacyl-[acyl-carrier-protein] synthase (n-C16:1), EC 2.3.1.179, 2.3.1.41
   H+ + Malonyl-acyl-carrierprotein- + Tetradecenoyl-ACP -> CO2 + ACP + 3-oxo-cis-palm-9-eoyl-[acyl-carrier protein]  (cytosol)
   Genes: CP001107_1_2786

64. 3-oxoacyl-[acyl-carrier-protein] reductase (n-C16:1), EC 1.1.1.100
   H+ + NADPH + 3-oxo-cis-palm-9-eoyl-[acyl-carrier protein] <-> NADP + (R)-3-hydroxy-cis-palm-9-eoyl-[acyl-carrier protein]  (cytosol)
   Genes: CP001107_1_2787

65. 3-hydroxyacyl-[acyl-carrier-protein] dehydratase (n-C16:1), EC 4.2.1.59
   (R)-3-hydroxy-cis-palm-9-eoyl-[acyl-carrier protein] -> H2O + trans-3-cis-9-palmitoleoyl-[acyl-carrier protein]  (cytosol)

66. enoyl-[acyl-carrier-protein] reductase (NADH) (n-C16:1), EC 1.3.1.9
   H+ + NADH + trans-3-cis-9-palmitoleoyl-[acyl-carrier protein] <-> NAD + Hexadecenoyl-ACP  (cytosol)
   Genes: CP001107_1_2789

67. 3-oxoacyl-[acyl-carrier-protein] synthase (n-C18:1), EC 2.3.1.179, 2.3.1.41
   H+ + Malonyl-acyl-carrierprotein- + Hexadecenoyl-ACP -> CO2 + ACP + 3-oxo-cis-vacc-11-enoyl-[acyl-carrier protein]  (cytosol)
   Genes: CP001107_1_2786

68. 3-oxoacyl-[acyl-carrier-protein] reductase (n-C18:1), EC 1.1.1.100
   H+ + NADPH + 3-oxo-cis-vacc-11-enoyl-[acyl-carrier protein] <-> NADP + (R)-3-hydroxy-cis-vacc-11-enoyl-[acyl-carrier protein]  (cytosol)
   Genes: CP001107_1_2787

69. 3-hydroxyacyl-[acyl-carrier-protein] dehydratase (n-C18:1), EC 4.2.1.59
   (R)-3-hydroxy-cis-vacc-11-enoyl-[acyl-carrier protein] -> H2O + trans-3-cis-11-vacceoyl-[acyl-carrier protein]  (cytosol)

70. enoyl-[acyl-carrier-protein] reductase (NADH) (n-C18:1), EC 1.3.1.9
   H+ + NADH + trans-3-cis-11-vacceoyl-[acyl-carrier protein] <-> NAD + Octadecenoyl-ACP  (cytosol)
   Genes: CP001107_1_2789

71. b-ketoacyl synthetase (Iso-C14:0), EC 2.3.1.179, 2.3.1.41
   12 H+ + 8 NADPH + 4 Malonyl-acyl-carrierprotein- + Iso-C6:0 ACP -> 4 H2O + 4 CO2 + 8 NADP + 4 ACP + Iso-C14:0 ACP  (cytosol)
   Genes: CP001107_1_2786

72. b-ketoacyl synthetase (Iso-C15:0), EC 2.3.1.179, 2.3.1.41
   12 H+ + 8 NADPH + 4 Malonyl-acyl-carrierprotein- + Iso-C7:0 ACP -> 4 H2O + 4 CO2 + 8 NADP + 4 ACP + iso-C15:0 ACP  (cytosol)
   Genes: CP001107_1_2786

73. b-ketoacyl synthetase (C15:0), EC 2.3.1.179, 2.3.1.41
   15 H+ + 10 NADPH + 5 Malonyl-acyl-carrierprotein- + Fatty Acid (n-C5:0 ACP) -> 5 H2O + 5 CO2 + 10 NADP + 5 ACP + pentadecanoyl-ACP (n-C15:0ACP)  (cytosol)
   Genes: CP001107_1_2786

74. b-ketoacyl synthetase (Iso-C16:0), EC 2.3.1.179, 2.3.1.41
   15 H+ + 10 NADPH + 5 Malonyl-acyl-carrierprotein- + Iso-C6:0 ACP -> 5 H2O + 5 CO2 + 10 NADP + 5 ACP + Iso-C16:0 ACP  (cytosol)
   Genes: CP001107_1_2786

75. b-ketoacyl synthetase (C17:0), EC 2.3.1.179, 2.3.1.41
   18 H+ + 12 NADPH + 6 Malonyl-acyl-carrierprotein- + Fatty Acid (n-C5:0 ACP) -> 6 H2O + 6 CO2 + 12 NADP + 6 ACP + heptadecanoyl-ACP (n-C17:0ACP)  (cytosol)
   Genes: CP001107_1_2786

Subsystem: oleate biosynthesis IV (anaerobic)